R_hominis (behzadk/ParaGEM): Transport
Organism: an organism or community that the file does not name
76 reactions and 83 genes.
The model file names no subsystems; reactions are grouped by the subsystem or pathway that their identifiers have in BiGG, VMH, KEGG or MetaCyc, so a group may be only a fragment of its pathway.

- H+ [extracellular space] + 2 Hydroxymethyl phenol [extracellular space] <=> H+ [cytosol] + 2 Hydroxymethyl phenol [cytosol]. 2  hydroxymethyl phenol transport inout via proton symport, no gene assigned.
- 3'-cmp [extracellular space] + H+ [extracellular space] <=> H+ [cytosol] + 3'-cmp [cytosol]. 3  CMP transport in via proton symport, no gene assigned.
- L Arabinitol [extracellular space] <=> L Arabinitol [cytosol]. L arabinitol transport via passive diffusion, no gene assigned.
- Phosphoenolpyruvate [cytosol] + N-Acetyl-D-glucosamine [extracellular space] => N-Acetyl-D-glucosamine 6-phosphate [cytosol] + Pyruvate [cytosol]. N-Acetyl-D-glucosamine transport via PEP:Pyr PTS, encoded by AEN96697_1.
- N-Acetyl-D-mannosamine [extracellular space] + H+ [extracellular space] => N-Acetyl-D-mannosamine [cytosol] + H+ [cytosol]. N acetyl D mannosamine proton symport, no gene assigned.
- Putrescine [cytosol] + Agmatine [periplasm] <=> Agmatine [cytosol] + Putrescine [periplasm]. Agmatine/putrescine antiporter (periplasm), encoded by AEN96013_1.
- ATP [cytosol] + H2O [cytosol] + L-Arabinose [extracellular space] => ADP [cytosol] + L-Arabinose [cytosol] + H+ [cytosol] + Phosphate [cytosol]. L-arabinose transport via ABC system (EC 3.6.3.17), encoded by AEN95758_1 and AEN95759_1 and AEN95760_1.
- L-Arabinose [extracellular space] + H+ [extracellular space] <=> L-Arabinose [cytosol] + H+ [cytosol]. L-arabinose transport via proton symport, encoded by AEN98045_1.
- Phosphoenolpyruvate [cytosol] + Arbutin [extracellular space] => Arbutin 6-phosphate [cytosol] + Pyruvate [cytosol]. Arbutin transport via PEPPyr PTS, encoded by AEN96296_1 and AEN96698_1 and AEN97747_1.
- L-Asparagine [extracellular space] + H+ [extracellular space] <=> L-Asparagine [cytosol] + H+ [cytosol]. L asparagine reversible transport via proton symport, no gene assigned.
- ATP [cytosol] + Calcium [cytosol] + H2O [cytosol] => ADP [cytosol] + H+ [cytosol] + Phosphate [cytosol] + Calcium [extracellular space]. Calcium efflux  via ABC system (EC 3.6.3, 3.6.3.8), encoded by AEN97663_1.
- ATP [cytosol] + Cadmium [cytosol] + H2O [cytosol] => ADP [cytosol] + H+ [cytosol] + Phosphate [cytosol] + Cadmium [extracellular space]. Cadmium transport out via ABC system (EC 3.6.3.46), encoded by AEN95819_1 or AEN97146_1.
- Cadmium [cytosol] + H+ [extracellular space] + Potassium [extracellular space] => H+ [cytosol] + Potassium [cytosol] + Cadmium [extracellular space]. Cadminum transport out via antiport, encoded by AEN97876_1.
- Phosphoenolpyruvate [cytosol] + Cellobiose [extracellular space] => Pyruvate [periplasm] + 6pgg c [cytosol]. Cellobiose transport via PEP:Pyr PTS, encoded by AEN96295_1.
- Citrate [extracellular space] + H+ [extracellular space] + Nickel [extracellular space] => Citrate [cytosol] + H+ [cytosol] + Nickel [cytosol]. Citrate transport in via Ni complex, no gene assigned.
- ATP [cytosol] + H2O [cytosol] + Co2+ [extracellular space] => ADP [cytosol] + Co2+ [cytosol] + H+ [cytosol] + Phosphate [cytosol]. Cobalt transport via ABC system, encoded by (AEN96023_1 and AEN96024_1) or (AEN95412_1 and AEN95413_1 and AEN95414_1).
- Cytosine [extracellular space] + H+ [extracellular space] => Cytosine [cytosol] + H+ [cytosol]. Cytosine transport in via proton symport, encoded by AEN97790_1.
- ATP [cytosol] + Cu2+ [cytosol] + H2O [cytosol] => ADP [cytosol] + H+ [cytosol] + Phosphate [cytosol] + Cu2+ [extracellular space]. Copper export via ATPase (EC 3.6.3.4), encoded by AEN95826_1.
- D-Alanine [extracellular space] + H+ [extracellular space] <=> D-Alanine [cytosol] + H+ [cytosol]. D-alanine transport via proton symport, encoded by AEN96060_1.
- ATP [cytosol] + H2O [cytosol] + Cys-Gly [extracellular space] => ADP [cytosol] + Cys-Gly [cytosol] + H+ [cytosol] + Phosphate [cytosol]. Dipeptide transport via ABC system  cgly, encoded by AEN95717_1 and AEN95718_1 and AEN95719_1 and AEN95721_1.
- H+ [extracellular space] + D-Serine [extracellular space] <=> H+ [cytosol] + D-Serine [cytosol]. D-serine transport via proton symport, encoded by AEN96060_1.
- ATP [cytosol] + H2O [cytosol] + Fe2+ [extracellular space] => ADP [cytosol] + Fe2+ [cytosol] + H+ [cytosol] + Phosphate [cytosol]. Iron (II) transport via ABC system, encoded by AEN95813_1 or AEN96484_1 or AEN96623_1 or (AEN95812_1 and AEN95813_1) or (AEN96483_1 and AEN96623_1).
- ATP [cytosol] + H2O [cytosol] + Fe3+ [extracellular space] => ADP [cytosol] + Fe3+ [cytosol] + H+ [cytosol] + Phosphate [cytosol]. Iron (III) transport via ABC system (EC 3.6.3.30), encoded by (AEN95145_1 and AEN95146_1 and AEN95147_1) or (AEN95145_1 and AEN95147_1 and AEN96908_1) or (AEN95146_1 and AEN95147_1 and AEN95243_1) or (AEN95147_1 and AEN95243_1 and AEN96908_1).
- H+ [extracellular space] + Folate [extracellular space] <=> H+ [cytosol] + Folate [cytosol]. Folate transport via proton simport, no gene assigned.
- Phosphoenolpyruvate [cytosol] + D-Fructose [extracellular space] => D-Fructose 1-phosphate [cytosol] + Pyruvate [cytosol]. D-fructose transport via PEP:Pyr PTS, encoded by AEN98306_1 or (AEN96296_1 and AEN97747_1 and AEN98306_1).
- Fumarate [cytosol] + H+ [extracellular space] => H+ [cytosol] + Fumarate [extracellular space]. FUMt3, no gene assigned.
- 2 Phosphate [cytosol] + D-Glucose 1-phosphate [extracellular space] => D-Glucose 1-phosphate [cytosol] + 2 Phosphate [extracellular space]. Glucose 1 phosphate transport via phosphate antiport, no gene assigned.
- ATP [cytosol] + H2O [cytosol] + D-Galactose [extracellular space] => ADP [cytosol] + D-Galactose [cytosol] + H+ [cytosol] + Phosphate [cytosol]. D-galactose transport via ABC system (EC 3.6.3.17), encoded by AEN95905_1 or (AEN95899_1 and AEN95900_1 and AEN95905_1) or (AEN97257_1 and AEN97258_1 and AEN97259_1).
- ATP [cytosol] + H2O [cytosol] + D-Glucose [extracellular space] => ADP [cytosol] + D-Glucose [cytosol] + H+ [cytosol] + Phosphate [cytosol]. D-glucose transport via ABC system (EC 3.6.3.17), encoded by AEN97257_1 and AEN97258_1 and AEN97259_1.
- D-Gluconate [extracellular space] + H+ [extracellular space] <=> D-Gluconate [cytosol] + H+ [cytosol]. D-gluconate transport via proton symport, reversible, no gene assigned.
- ATP [cytosol] + H2O [cytosol] + L-Glutamine [extracellular space] => ADP [cytosol] + L-Glutamine [cytosol] + H+ [cytosol] + Phosphate [cytosol]. L-glutamine transport via ABC system (EC 3.6.3.21), encoded by AEN96026_1 and AEN96027_1 and AEN96028_1 and AEN96029_1.
- ATP [cytosol] + H2O [cytosol] + L-Glutamate [extracellular space] => ADP [cytosol] + L-Glutamate [cytosol] + H+ [cytosol] + Phosphate [cytosol]. L-glutamate transport via ABC system (EC 3.6.3.21), encoded by AEN96205_1 and AEN96206_1.
- ATP [cytosol] + H2O [cytosol] + Beta-1,3/1,4-glucan (Barley, n=6, Glc beta1->3,4 Glc) [extracellular space] => ADP [cytosol] + H+ [cytosol] + Phosphate [cytosol] + Beta-1,3/1,4-glucan (Barley, n=6, Glc beta1->3,4 Glc) [cytosol]. Glucan transport via ATP transporter, no gene assigned.
- ATP [cytosol] + H2O [cytosol] + Beta-1,3/1,4-glucan (Barley, n=4, Glc beta1->3,4 Glc) [extracellular space] => ADP [cytosol] + H+ [cytosol] + Phosphate [cytosol] + Beta-1,3/1,4-glucan (Barley, n=4, Glc beta1->3,4 Glc) [cytosol]. Glucan transport via ATP transporter, no gene assigned.
- Glycine betaine [extracellular space] + H+ [extracellular space] <=> Glycine betaine [cytosol] + H+ [cytosol]. Glycine betaine transport via proton symport, reversible, no gene assigned.
- Glycerol [extracellular space] => Glycerol [cytosol]. Glycerol transport via uniport (facilitated diffusion), encoded by AEN95386_1.
- H+ [periplasm] + Hexadecanoate (n-C16:0) [periplasm] => H+ [cytosol] + Hexadecanoate (n-C16:0) [cytosol]. Hexadecanoate transport via proton symport, encoded by AEN97128_1.
- ATP [cytosol] + H2O [cytosol] + Protoheme [extracellular space] => ADP [cytosol] + H+ [cytosol] + Protoheme [cytosol] + Phosphate [cytosol]. Heme transport via ABC system (EC 3.6.3.41), no gene assigned.
- H+ [extracellular space] + 4-Hydroxyphenylacetate [extracellular space] <=> H+ [cytosol] + 4-Hydroxyphenylacetate [cytosol]. Ydroxyphenylacetate transport in via proton symporter, no gene assigned.
- H+ [extracellular space] + Hydroquinone [extracellular space] <=> H+ [cytosol] + Hydroquinone [cytosol]. Hydroquinone transport inout via proton symport, no gene assigned.
- Indole 3 acetaldehyde [cytosol] <=> Indole 3 acetaldehyde [extracellular space]. Indoleacetaldehyde transport  extracellular, no gene assigned.
- H+ [extracellular space] + L-Isoleucine [extracellular space] <=> H+ [cytosol] + L-Isoleucine [cytosol]. L isoleucine reversible transport via proton symport, encoded by AEN96201_1 and AEN96202_1.
- Potassium [extracellular space] => Potassium [cytosol]. Potassium transport via uniport (facilitated diffusion), encoded by AEN95929_1.
- Phosphoenolpyruvate [cytosol] + Lactose [extracellular space] => Pyruvate [cytosol] + Lactose-6-phosphate [cytosol]. Lactose transport via PEP:Pyr PTS, no gene assigned.
- ATP [cytosol] + H2O [cytosol] + Lactose [extracellular space] => ADP [cytosol] + H+ [cytosol] + Lactose [cytosol] + Phosphate [cytosol]. Lactose transport via ABC system (import), encoded by AEN96749_1 and AEN96750_1 and AEN96752_1.
- H+ [extracellular space] + L-Leucine [extracellular space] <=> H+ [cytosol] + L-Leucine [cytosol]. L leucine reversible transport via proton symport, encoded by AEN96201_1 and AEN96202_1.
- L-Leucine [periplasm] + Sodium [periplasm] <=> L-Leucine [cytosol] + Sodium [cytosol]. L-leucine transport in via sodium symport, no gene assigned.
- ATP [cytosol] + H2O [cytosol] + Laminaribiose [extracellular space] => ADP [cytosol] + H+ [cytosol] + Phosphate [cytosol] + Laminaribiose [cytosol]. Laminoribiose transport via ABC-transporter, encoded by AEN97257_1 and AEN97258_1 and AEN97259_1.
- L-Lactate [cytosol] + Sodium [cytosol] + 2 H+ [extracellular space] + L-Malate [extracellular space] => 2 H+ [cytosol] + L-Malate [cytosol] + L-Lactate [extracellular space] + Sodium [extracellular space]. Malate HNa lactate antiporter, no gene assigned.
- ATP [cytosol] + H2O [cytosol] + Maltose [extracellular space] => ADP [cytosol] + H+ [cytosol] + Maltose [cytosol] + Phosphate [cytosol]. Maltose transport via ABC system (EC 3.6.3.19), encoded by (AEN95169_1 and AEN95654_1 and AEN97259_1) or (AEN95653_1 and AEN95654_1 and AEN97257_1) or (AEN97257_1 and AEN97258_1 and AEN97259_1) or (AEN97399_1 and AEN97401_1 and AEN97414_1).
- ATP [cytosol] + H2O [cytosol] + Maltotriose [extracellular space] => ADP [cytosol] + H+ [cytosol] + Maltotriose [cytosol] + Phosphate [cytosol]. Maltotriose transport via ABC system (EC 3.6.3), encoded by AEN97257_1 and AEN97258_1 and AEN97259_1.
- H+ [extracellular space] + D-Mannose 1-phosphate [extracellular space] <=> H+ [cytosol] + D-Mannose 1-phosphate [cytosol]. MAN1P transport inout via proton symport, no gene assigned.
- ATP [cytosol] + H2O [cytosol] + Melibiose [extracellular space] => ADP [cytosol] + H+ [cytosol] + Melibiose [cytosol] + Phosphate [cytosol]. Melibiose transport via ABC system (import), encoded by AEN97257_1 and AEN97258_1 and AEN97259_1.
- ATP [cytosol] + H2O [cytosol] + L-Methionine [extracellular space] => ADP [cytosol] + H+ [cytosol] + L-Methionine [cytosol] + Phosphate [cytosol]. L-methionine transport via ABC system, encoded by AEN97668_1 and AEN97669_1 and AEN97670_1.
- ATP [cytosol] + H2O [cytosol] + Magnesium [extracellular space] => ADP [cytosol] + H+ [cytosol] + Magnesium [cytosol] + Phosphate [cytosol]. Magnesium transport via ABC system (EC 3.6.3.2), encoded by AEN98048_1.
- Magnesium [extracellular space] => Magnesium [cytosol]. Magnesium transport in/out via permease (no H+), encoded by AEN95159_1.
- Nitrate [cytosol] + H+ [extracellular space] => H+ [cytosol] + Nitrate [extracellular space]. Nitrate transport in via proton symport, no gene assigned.
- H+ [periplasm] + Undecaprenyl diphosphate galactose-rhamnose-mannose-abequose-acetyl [cytosol] => H+ [cytosol] + Undecaprenyl diphosphate galactose-rhamnose-mannose-abequose-acetyl [periplasm]. O-antigen unit (O5) translocase, no gene assigned.
- Undecaprenyl diphosphate galactose-rhamnose-mannose-abequose-acetyl [periplasm] => Undecaprenyl diphosphate galactose-rhamnose-mannose-abequose-acetyl [extracellular space]. O-antigen unit (O5) translocase, no gene assigned.
- H+ [periplasm] + Octadecanoate (n-C18:0) [periplasm] => H+ [cytosol] + Octadecanoate (n-C18:0) [cytosol]. Octadecanoate transport via proton symport, no gene assigned.
- H+ [periplasm] + Octadecenoate (n-C18:1) [periplasm] => H+ [cytosol] + Octadecenoate (n-C18:1) [cytosol]. Octadecenoate transport via proton symport, no gene assigned.
- ATP [cytosol] + H2O [cytosol] + Phosphate [extracellular space] => ADP [cytosol] + H+ [cytosol] + 2 Phosphate [cytosol]. Phosphate transport via ABC system (EC 3.6.3.27), encoded by AEN95205_1.
- 3 Sodium [extracellular space] + Phosphate [extracellular space] => 3 Sodium [cytosol] + Phosphate [cytosol]. Phosphate transport in/out via three Na+ symporter, encoded by AEN95207_1.
- ATP [cytosol] + H2O [cytosol] + D-Ribose [extracellular space] => ADP [cytosol] + H+ [cytosol] + Phosphate [cytosol] + D-Ribose [cytosol]. D-ribose transport via ABC system (EC 3.6.3.17), encoded by AEN95834_1 and AEN95835_1 and AEN95836_1 and AEN95838_1.
- H+ [extracellular space] + Riboflavin [extracellular space] => H+ [cytosol] + Riboflavin [cytosol]. Riboflavin transport in via proton symport, encoded by AEN95693_1.
- 3 H+ [cytosol] + NAD+ [cytosol] + Ferredoxin (reduced form 4:2) [cytosol] => NADH [cytosol] + 2 H+ [extracellular space] + Ferredoxin (oxidized form 4:2) [cytosol]. Ferredoxin:NAD oxidoreductase ( 2 protons traslocation), encoded by AEN96780_1 and AEN96781_1 and AEN96782_1 and AEN96783_1 and AEN96784_1 and AEN96785_1.
- Phosphoenolpyruvate [cytosol] + Salicin [extracellular space] => Pyruvate [cytosol] + Salicin 6-phosphate [cytosol]. Salicin transport via PEP:Pyr PTS, encoded by AEN96296_1 and AEN96698_1 and AEN97747_1.
- H+ [extracellular space] + Sulfate [extracellular space] => H+ [cytosol] + Sulfate [cytosol]. Sulfate transport in via proton symport, encoded by AEN97752_1 or AEN97890_1.
- Sulfur [extracellular space] <=> Sulfur [cytosol]. Sulfur diffusion, spontaneous (no gene).
- ATP [cytosol] + H2O [cytosol] + Sulfate [extracellular space] => ADP [cytosol] + H+ [cytosol] + Phosphate [cytosol] + Sulfate [cytosol]. Sulfate transport via ABC system (EC 3.6.3.25), encoded by AEN97752_1.
- ATP [cytosol] + H2O [cytosol] + Thiosulfate [extracellular space] => ADP [cytosol] + H+ [cytosol] + Phosphate [cytosol] + Thiosulfate [cytosol]. Thiosulfate transport via ABC system (EC 3.6.3.25), encoded by AEN97752_1.
- H+ [periplasm] + Tetradecanoate (n-C14:0) [periplasm] => H+ [cytosol] + Tetradecanoate (n-C14:0) [cytosol]. Tetradecanoate transport via proton symport, no gene assigned.
- H+ [extracellular space] + L-Valine [extracellular space] <=> H+ [cytosol] + L-Valine [cytosol]. L valine reversible transport via proton symport, encoded by AEN96201_1 and AEN96202_1.
- ATP [cytosol] + H2O [cytosol] + Xylotriose [extracellular space] => ADP [cytosol] + H+ [cytosol] + Phosphate [cytosol] + Xylotriose [cytosol]. Xylotriose ABC transport, no gene assigned.
- ATP [cytosol] + H2O [cytosol] + Xylobiose [extracellular space] => ADP [cytosol] + H+ [cytosol] + Phosphate [cytosol] + Xylobiose [cytosol]. Xylobiose ABC transport, no gene assigned.
- Zinc [cytosol] + H+ [extracellular space] + Potassium [extracellular space] => H+ [cytosol] + Potassium [cytosol] + Zinc [extracellular space]. Zinc transport out via antiport, encoded by AEN97876_1.